Phenylalanine metabolism in Lactiplantibacillus plantarum ZJ316
Subsystem of 1284663.3 (emmamglass/PATHGENN), a genome-scale metabolic model of Lactiplantibacillus plantarum ZJ316. It holds 13 reactions and 24 genes.
The model file names no subsystems; reactions are grouped by the subsystem or pathway that their identifiers have in BiGG, VMH, KEGG or MetaCyc, so a group may be only a fragment of its pathway.
The model names genes by KEGG entries, such as lpt:zj316_0522. These are probably homologs, not this organism's own genes.

- NAD + CoA + Acetaldehyde <=> NADH + Acetyl-CoA + H+ in the cytosol. Acetaldehyde Dehydrogenase (Acetylating) (EC 1.2.1.10), encoded by lpt:zj316_0522 or lpl:lp_3662.
- O2 + Phenylpyruvate => 2-Hydroxyphenylacetate + CO2 in the cytosol. Phenylpyruvate Dioxygenase (EC 1.13.11.27), encoded by spyg:YGS_C2P0954.
- 2-Phenylacetamide + H2O + H+ <=> NH3 + PACT in the cytosol. 2-phenylacetamide amidohydrolase (EC 3.5.1.4), encoded by lagg:B0E33_10030 or vei:Veis_0353.
- PACT + ATP + CoA => Phenylacetyl-CoA + PPi + AMP + 2 H+ in the cytosol. Phenylacetate-Coa Ligase (EC 6.2.1.30), encoded by dba:Dbac_1405 or dalk:DSCA_28400 or dwd:DSCW_47150 or dov:DSCO28_35770.
- NADPH + O2 + H+ + Phenylacetyl-CoA => 2-(1,2-Epoxy-1,2-dihydrophenyl)acetyl-CoA + H2O + NADP in the cytosol. Phenylacetyl-Coa:Oxygen Oxidoreductase (1,2-Epoxidizing) (EC 1.14.13.149), encoded by cti:RALTA_B1606.
- (E)-Cinnamate + NADH + O2 + H+ => cis-3-(3-Carboxyethenyl)-3,5-cyclohexadiene-1,2-diol + NAD in the cytosol. trans-Cinnamate,NADH:oxygen oxidoreductase (2,3-hydroxylating) (EC 1.14.12.19), encoded by sphk:SKP52_15405 or sini:GT972_14785 or ntd:EGO55_09415 or cate:C2869_03945 or brz:CFK38_11055 or kak:Kalk_08225.
- Phenylpropanoate + NADH + O2 + H+ => cis-3-(3-carboxyethyl)-3,5-cyclohexadiene-1,2-diol + NAD in the cytosol. 3-phenylpropanoate,NADH:oxygen oxidoreductase (2,3-hydroxylating) (EC 1.14.12.19), encoded by sphk:SKP52_15405 or sini:GT972_14785 or ntd:EGO55_09415 or cate:C2869_03945 or brz:CFK38_11055 or kak:Kalk_08225.
- (3S)-3-Hydroxyadipyl-CoA <=> 5-Carboxy-2-pentenoyl-CoA + H2O in the cytosol. 2,3-Dehydroadipyl-Coa Hydratase (EC 4.2.1.17), encoded by dex:HWD60_13890.
- L-Glutamate + Phenylpyruvate <=> 2-Oxoglutarate + L-Phenylalanine in the cytosol. Phenylalanine Transaminase (EC 2.6.1.1, 2.6.1.5, 2.6.1.57), encoded by nev:NTE_01950 or lpt:zj316_2475 or mdv:C5Q96_00430.
- Hippurate + H2O <=> Glycine + Benzoate in the cytosol. N-Benzoylglycine amidohydrolase (EC 3.5.1.32), encoded by bstg:WT74_08510 or och:CES85_4325.
- Oxopent-4-enoate + H2O <=> 4-Hydroxy-2-oxovalerate in the cytosol. 2-oxopent-4-enoate hydratase (EC 4.2.1.80), encoded by ebw:BWG_0239.
- H+ + Phenylpyruvate => alpha-Tolualdehyde + CO2 in the cytosol. Phenylpyruvate Carboxy-Lyase (Phenylacetaldehyde-Forming) (EC 4.1.1.-, 4.1.1.43, 4.1.4.3), no gene assigned.
- alpha-Tolualdehyde + NADH + H+ <=> 2-phenylethanol + NAD in the cytosol. Phenylethylalcohol:NAD+ oxidoreductase (EC 1.1.1.1, 1.1.1.90), encoded by lpl:lp_3054.

Genes: lpt:zj316_0522, lpl:lp_3662, dba:Dbac_1405, dalk:DSCA_28400, dwd:DSCW_47150, dov:DSCO28_35770, spyg:YGS_C2P0954, lagg:B0E33_10030, vei:Veis_0353, sphk:SKP52_15405, sini:GT972_14785, ntd:EGO55_09415, cate:C2869_03945, brz:CFK38_11055, kak:Kalk_08225, lpl:lp_3054, dex:HWD60_13890, cti:RALTA_B1606, nev:NTE_01950, lpt:zj316_2475, mdv:C5Q96_00430, bstg:WT74_08510, och:CES85_4325, ebw:BWG_0239